One subsystem of BmicrotiRI (maureencarey/paradigm), a genome-scale metabolic model of an organism or community that the file does not name: 3 reactions and 2 genes.
The model file names no subsystems; reactions are grouped by the subsystem or pathway that their identifiers have in BiGG, VMH, KEGG or MetaCyc, so a group may be only a fragment of its pathway.

- H+ + Pyridoxine 5'-phosphate + Selenocysteine => L-Alanine + Pyridoxal 5'-phosphate + Selenide in the cytosol. Selenocysteine reductase, encoded by BMR1_03g01415-t32_1-p1. MetaNetX MNXR104312.
- H2O + Se-Adenosylselenohomocysteine => Adenosine + H+ + Selenohomocysteine in the cytosol. Se-Adenosylselenohomocysteine hydrolase (EC 3.3.1.1), encoded by BMR1_02g01895-t32_1-p1. MetaNetX MNXR104302.
- 6 Reduced ferredoxin + Selenite => 6 Oxidized ferredoxin + 3 H2O + 6 H+ + Selenide in the cytosol. Selenite:ferredoxin oxidoreductase, cytosol (EC 1.8.7.1), no gene assigned. KEGG R03600; MetaNetX MNXR104324.

Genes: BMR1_03g01415-t32_1-p1, BMR1_02g01895-t32_1-p1

Subsystem: Selenoamino acid metabolism